# Carbon fixation in photosynthetic organisms - Bifidobacterium dentium JCM 1195 = DSM 20436
KEGG pathway bdn00710
Organism: Bifidobacterium dentium JCM 1195 = DSM 20436 (Prokaryotes > Bacteria > Actinomycetota > Bifidobacterium)
Projected from a reference pathway through KEGG orthologs, so not all of it need apply to this organism.
Class: Metabolism > Energy metabolism

Reductive pentose phosphate cycle (Calvin cycle) (module M00165, partly present):
1. CO2 + D-Ribulose 1,5-bisphosphate => 3-Phospho-D-glycerate. Reaction R00024. No gene is listed for this step.
2. 3-Phospho-D-glycerate => 3-Phospho-D-glyceroyl phosphate. ATP + 3-Phospho-D-glycerate <=> ADP + 3-Phospho-D-glyceroyl phosphate (R01512, EC 2.7.2.3). Catalysed by phosphoglycerate kinase: BBDE_1086.
3. 3-Phospho-D-glyceroyl phosphate => D-Glyceraldehyde 3-phosphate. D-Glyceraldehyde 3-phosphate + Orthophosphate + NAD+ <=> 3-Phospho-D-glyceroyl phosphate + NADH + H+ (R01061, EC 1.2.1.12). Catalysed by glyceraldehyde 3-phosphate dehydrogenase (phosphorylating): BBDE_1439.
4. D-Glyceraldehyde 3-phosphate <=> Glycerone phosphate (R01015, EC 5.3.1.1). Catalysed by triosephosphate isomerase (TIM): BBDE_1089.
5. D-Glyceraldehyde 3-phosphate + Glycerone phosphate => D-Fructose 1,6-bisphosphate. D-Fructose 1,6-bisphosphate <=> Glycerone phosphate + D-Glyceraldehyde 3-phosphate (R01068, EC 4.1.2.13). Catalysed by fructose-bisphosphate aldolase, class II: BBDE_0080.
6. D-Fructose 1,6-bisphosphate => D-Fructose 6-phosphate. Reaction R00762. No gene is listed for this step.
7. D-Fructose 6-phosphate + D-Glyceraldehyde 3-phosphate <=> D-Erythrose 4-phosphate + D-Xylulose 5-phosphate (R01067, EC 2.2.1.1). Catalysed by transketolase: BBDE_1094.
8. D-Erythrose 4-phosphate + Glycerone phosphate => Sedoheptulose 1,7-bisphosphate. Sedoheptulose 1,7-bisphosphate <=> Glycerone phosphate + D-Erythrose 4-phosphate (R01829, EC 4.1.2.13). Catalysed by fructose-bisphosphate aldolase, class II: BBDE_0080.
9. From the product of step 7: D-Erythrose 4-phosphate + D-Fructose 6-phosphate => Sedoheptulose 7-phosphate + D-Glyceraldehyde 3-phosphate. Sedoheptulose 7-phosphate + D-Glyceraldehyde 3-phosphate <=> D-Erythrose 4-phosphate + D-Fructose 6-phosphate (R08575, EC 2.2.1.2). Catalysed by transaldolase: BBDE_1093.
10. From the product of step 8: Sedoheptulose 1,7-bisphosphate => Sedoheptulose 7-phosphate. Reaction R01845. No gene is listed for this step.
11. Sedoheptulose 7-phosphate + D-Glyceraldehyde 3-phosphate <=> D-Ribose 5-phosphate + D-Xylulose 5-phosphate (R01641, EC 2.2.1.1). Catalysed by transketolase: BBDE_1094.
12. D-Ribose 5-phosphate <=> D-Ribulose 5-phosphate (R01056, EC 5.3.1.6). Catalysed by ribose 5-phosphate isomerase A: BBDE_0455.
13. From the product of step 11: D-Xylulose 5-phosphate => D-Ribulose 5-phosphate. D-Ribulose 5-phosphate <=> D-Xylulose 5-phosphate (R01529, EC 5.1.3.1). Catalysed by ribulose-phosphate 3-epimerase: BBDE_1135.
14. D-Ribulose 5-phosphate => D-Ribulose 1,5-bisphosphate. Reaction R01523. No gene is listed for this step.

Further reactions:
* Phosphoenolpyruvate => Oxaloacetate. Orthophosphate + Oxaloacetate <=> H2O + Phosphoenolpyruvate + CO2 (R00345, EC 4.1.1.31). Catalysed by phosphoenolpyruvate carboxylase: BBDE_0021.
